Cardiolipin Biosynthesis CL(16:1(9Z)/16:1(9Z)/18:1(11Z)/16:1(9Z)) (SMP0068983, PW069996)

Organism: Mus musculus
Category: Metabolic

Description:
Cardiolipin (CL) is an important component of the inner mitochondrial membrane where it constitutes about 20% of the total lipid composition. It is essential for the optimal function of numerous enzymes that are involved in mitochondrial energy metabolism (Wikipedia). Cardiolipin biosynthesis occurs mainly in the mitochondria, but there also exists an alternative synthesis route for CDP-diacylglycerol that takes place in the endoplasmic reticulum. This second route may supplement this pathway. All membrane-localized enzymes are coloured dark green in the image. First, dihydroxyacetone phosphate (or glycerone phosphate) from glycolysis is used by the cytosolic enzyme glycerol-3-phosphate dehydrogenase [NAD(+)] to synthesize sn-glycerol 3-phosphate. Second, the mitochondrial outer membrane enzyme glycerol-3-phosphate acyltransferase esterifies an acyl-group to the sn-1 position of sn-glycerol 3-phosphate to form 1-acyl-sn-glycerol 3-phosphate (lysophosphatidic acid or LPA). Third, the enzyme 1-acyl-sn-glycerol-3-phosphate acyltransferase converts LPA into phosphatidic acid (PA or 1,2-diacyl-sn-glycerol 3-phosphate) by esterifying an acyl-group to the sn-2 position of the glycerol backbone. PA is then transferred to the inner mitochondrial membrane to continue cardiolipin synthesis. Fourth, magnesium-dependent phosphatidate cytidylyltransferase catalyzes the conversion of PA into CDP-diacylglycerol. Fifth, CDP-diacylglycerol--glycerol-3-phosphate 3-phosphatidyltransferase synthesizes phosphatidylglycerophosphate (PGP). Sixth, phosphatidylglycerophosphatase and protein-tyrosine phosphatase dephosphorylates PGP to form phosphatidylglycerol (PG). Last, cardiolipin synthase catalyzes the synthesis of cardiolipin by transferring a phosphatidyl group from a second CDP-diacylglycerol to PG. It requires a divalent metal cation cofactor.

Reactions:
1. NADH + Dihydroxyacetone phosphate + Hydrogen Ion => NAD + Glycerol 3-phosphate; catalysed by Glycerol-3-phosphate dehydrogenase [NAD(+)], cytoplasmic (Gpd1)
2. Palmitoleyl-CoA + Glycerol 3-phosphate => Coenzyme A + LPA(16:1(9Z)/0:0); catalysed by Glycerol-3-phosphate acyltransferase 1, mitochondrial (Gpam)
3. LPA(16:1(9Z)/0:0) + Palmitoleyl-CoA => Coenzyme A + PA(16:1(9Z)/16:1(9Z)); catalysed by 1-acyl-sn-glycerol-3-phosphate acyltransferase epsilon (Agpat5)
4. Transport: PA(16:1(9Z)/16:1(9Z)) [Mitochondrial Outer Membrane] => PA(16:1(9Z)/16:1(9Z)) [Mitochondrial Inner Membrane]
5. Cytidine triphosphate + PA(16:1(9Z)/16:1(9Z)) => CDP-DG(16:1(9Z)/16:1(9Z)) + Pyrophosphate; catalysed by Phosphatidate cytidylyltransferase 2 (Cds2); EC 2.7.7.41
6. CDP-DG(16:1(9Z)/16:1(9Z)) + Glycerol 3-phosphate => Cytidine monophosphate + PGP(16:1(9Z)/16:1(9Z)); catalysed by CDP-diacylglycerol--glycerol-3-phosphate 3-phosphatidyltransferase, mitochondrial (Pgs1); EC 2.7.8.5
7. PGP(16:1(9Z)/16:1(9Z)) + Water => PG(16:1(9Z)/16:1(9Z)) + Phosphate; catalysed by Phosphatidylglycerophosphatase and protein-tyrosine phosphatase 1 (Ptpmt1)
8. CDP-DG(18:1(11Z)/16:1(9Z)) + PG(16:1(9Z)/16:1(9Z)) => Cytidine monophosphate + CL(16:1(9Z)/16:1(9Z)/18:1(11Z)/16:1(9Z)); catalysed by Cardiolipin synthase (CMP-forming) (Crls1)

Linked pathways:
Glycolysis via Dihydroxyacetone phosphate

Proteins:
Glycerol-3-phosphate acyltransferase 1, mitochondrial (Gpam, Q61586); Phosphatidylglycerophosphatase and protein-tyrosine phosphatase 1 (Ptpmt1, Q66GT5); CDP-diacylglycerol--glycerol-3-phosphate 3-phosphatidyltransferase, mitochondrial (Pgs1, Q8BHF7); Phosphatidate cytidylyltransferase 2 (Cds2, Q99L43); 1-acyl-sn-glycerol-3-phosphate acyltransferase epsilon (Agpat5, Q9D1E8); Cardiolipin synthase (CMP-forming) (Crls1, Q80ZM8); Glycerol-3-phosphate dehydrogenase [NAD(+)], cytoplasmic (Gpd1, P13707)

Metabolites:
CDP-DG(16:1(9Z)/16:1(9Z)); CDP-DG(18:1(11Z)/16:1(9Z)); CL(16:1(9Z)/16:1(9Z)/18:1(11Z)/16:1(9Z)); Coenzyme A; Cytidine monophosphate; Cytidine triphosphate; Dihydroxyacetone phosphate; Glycerol 3-phosphate; Hydrogen Ion; LPA(16:1(9Z)/0:0); NAD; NADH; PA(16:1(9Z)/16:1(9Z)); PG(16:1(9Z)/16:1(9Z)); PGP(16:1(9Z)/16:1(9Z)); Palmitoleyl-CoA; Phosphate; Pyrophosphate; Water